180_genome (pavan-kumar-s/community_modelling): ethylene biosynthesis I (plants)
Organism: an organism or community that the file does not name
3 reactions and 2 genes.

- H2O + ATP + L-Methionine -> PPi + Phosphate + H+ + S-Adenosyl-L-methionine in the cytosol. ATP:L-methionine S-adenosyltransferase (EC 2.5.1.6, 2.4.2.13), encoded by NODE_2_102684_101527.
- S-Adenosyl-L-methionine <-> H+ + 5-Methylthioadenosine + 1-Aminocyclopropane-1-carboxylate in the cytosol. S-adenosyl-L-methionine methylthioadenosine-lyase (1-aminocyclopropane-1-carboxylate-forming) (EC 4.4.1.14), encoded by NODE_1_1907103_1905946.
- H2O + ATP + Selenomethionine -> PPi + Phosphate + H+ + Se-Adenosylselenomethionine in the cytosol. ATP:L-selenomethione S-adenosyltransferase (EC 2.5.1.6, 2.4.2.13), encoded by NODE_2_102684_101527.

Genes: NODE_2_102684_101527, NODE_1_1907103_1905946